Reactions with no subsystem in Pseudomonas putida KT2440 (part 4 of 10)
Subsystem of Generated from BioCyc Pathway/Genome Database (SystemsBioinformatics/pub-data), a genome-scale metabolic model of Pseudomonas putida KT2440. It holds 1447 reactions and 557 genes.

444. 3-demethylubiquinone-10 3-O-methyltransferase (RXN-9237), EC 2.1.1.64
   3-demethylubiquinol-10 + S-adenosyl-L-methionine → ubiquinol-10 + S-adenosyl-L-homocysteine + H+  (CCO-CYTOSOL)
   Genes: PP_1765
   Note: BIOCYC: RXN-9237

445. 3-demethylubiquinone-7 3-O-methyltransferase (RXN-9229), EC 2.1.1.64
   3-demethylubiquinol-7 + S-adenosyl-L-methionine → ubiquinol-7 + S-adenosyl-L-homocysteine + H+  (CCO-CYTOSOL)
   Genes: PP_1765
   Note: BIOCYC: RXN-9229

446. 2-octaprenyl-3-methyl-5-hydroxy-6-methoxy-1,4-benzoquinone methyltransferase (RXN-11758), EC 2.1.1.64
   a 3-demethyubiquinol + S-adenosyl-L-methionine → an ubiquinol + S-adenosyl-L-homocysteine + H+  (CCO-CYTOSOL)
   Genes: PP_1765
   Note: BIOCYC: RXN-11758

447. 3-demethylubiquinol-6 3-O-methyltransferase (RXN3O-102), EC 2.1.1.64
   3-demethylubiquinol-6 + S-adenosyl-L-methionine → ubiquinol-6 + S-adenosyl-L-homocysteine + H+  (CCO-CYTOSOL)
   Genes: PP_1765
   Note: BIOCYC: RXN3O-102

448. RXN-9225, EC 2.1.1.222
   3-(all-trans-heptaprenyl)benzene-1,2-diol + S-adenosyl-L-methionine → 2-methoxy-6-(all-trans-heptaprenyl)phenol + S-adenosyl-L-homocysteine + H+  (CCO-CYTOSOL)
   Genes: PP_1765
   Note: BIOCYC: RXN-9225

449. RXN-9240, EC 2.1.1.222
   3-(all-trans-nonaprenyl)benzene-1,2-diol + S-adenosyl-L-methionine → 2-methoxy-6-(all-trans-nonaprenyl)phenol + S-adenosyl-L-homocysteine + H+  (CCO-CYTOSOL)
   Genes: PP_1765
   Note: BIOCYC: RXN-9240

450. 2-octaprenyl-6-hydroxyphenyl methylase (RXN-12160), EC 2.1.1.222
   a 3-(all-trans-polyrenyl)benzene-1,2-diol + S-adenosyl-L-methionine → a 2-methoxy-6-(all-trans-polyprenyl)phenol + S-adenosyl-L-homocysteine + H+  (CCO-CYTOSOL)
   Genes: PP_1765
   Note: BIOCYC: RXN-12160

451. A-esterase (ARYLESTERASE-RXN), EC 3.1.1.2
   a phenyl acetate + H2O → a phenol + acetate + H+  (CCO-CYTOSOL)
   Genes: PP_5253
   Note: BIOCYC: ARYLESTERASE-RXN

452. RXN-9233, EC 2.1.1.222
   3-(all-trans-decaprenyl)benzene-1,2-diol + S-adenosyl-L-methionine → 6-(all-trans-decaprenyl)-2-methoxy-phenol + S-adenosyl-L-homocysteine + H+  (CCO-CYTOSOL)
   Genes: PP_1765
   Note: BIOCYC: RXN-9233

453. 2-Phosphoglycolate phosphohydrolase (GPH-RXN), EC 3.1.3.18
   2-phosphoglycolate + H2O → glycolate + phosphate  (CCO-CYTOSOL)
   Genes: (PP_0416) or (PP_1764)
   Note: BIOCYC: GPH-RXN

454. CTP pyriphosphate-lyase (cyclizing) (CYTIDYLATE-CYCLASE-RXN), EC 4.6.1.6
   CTP ⇌ cyclic 3',5'-cytidine monophosphate + diphosphate  (CCO-CYTOSOL)
   Genes: PP_5222
   Note: BIOCYC: CYTIDYLATE-CYCLASE-RXN

455. 3.1.4.17-RXN-CPD-683/WATER//CMP/PROTON.26. (_3.1.4.17-RXN-CPD-683/WATER//CMP/PROTON.26.)
   cyclic 3',5'-cytidine monophosphate + H2O → CMP + H+  (CCO-CYTOSOL)
   Genes: PP_4917
   Note: BIOCYC: 3.1.4.17-RXN

456. ATP pyrophosphate-lyase (cyclizing) (ADENYLATECYC-RXN), EC 4.6.1.1
   ATP ⇌ cyclic-AMP + diphosphate  (CCO-CYTOSOL)
   Genes: PP_5222
   Note: BIOCYC: ADENYLATECYC-RXN

457. ATP phosphohydrolase (protein-secreting) (ATPASE-RXN), EC 3.6.1.3, 3.6.1.15
   ATP + H2O → ADP + phosphate + H+  (CCO-CYTOSOL)
   Genes: (PP_2032) or (PP_4898) or (PP_5214)
   Note: BIOCYC: ATPASE-RXN

458. 3.4.11.1-RXN (_3.4.11.1-RXN), EC 3.4.11.9
   a peptide with an N-terminal X-L-proline + H2O → a proteinogenic amino acid + a peptide with an N-terminal L-proline + H+  (CCO-CYTOSOL)
   Genes: (PP_4432) or (PP_4752) or (PP_0980) or (PP_5200)
   Note: BIOCYC: 3.4.11.1-RXN

459. 3.4.11.5-RXN (_3.4.11.5-RXN)
   a peptide with an N-terminal L-proline + H2O → L-proline + a peptide + H+  (CCO-CYTOSOL)
   Genes: PP_5028
   Note: BIOCYC: 3.4.11.5-RXN

460. (S)-piperidine-2-carboxamide amidohydrolase (RXN-10758), EC 3.5.1.101
   L-proline amide + H2O ⇌ L-proline + ammonium  (CCO-CYTOSOL)
   Genes: PP_3645
   Note: BIOCYC: RXN-10758

461. proline betaine transport in via ABC system (TRANS-RXN-324), EC 3.6.3.32
   L-proline betaine [CCO-OUT] + H2O [CCO-IN] + ATP [CCO-IN] → L-proline betaine [CCO-IN] + phosphate [CCO-IN] + ADP [CCO-IN] + H+ [CCO-IN]
   Note: BIOCYC: TRANS-RXN-324

462. RXN-8638-BETAINE/ATP/WATER//BETAINE/ADP/Pi/PROTON.41., EC 3.6.3.32
   glycine betaine [CCO-OUT] + H2O [CCO-IN] + ATP [CCO-IN] → glycine betaine [CCO-IN] + phosphate [CCO-IN] + ADP [CCO-IN] + H+ [CCO-IN]
   Note: BIOCYC: RXN-8638

463. RXN-8638-BETAINE_ALDEHYDE/ATP/WATER//BETAINE_ALDEHYDE/ADP/Pi/PROTON.59., EC 3.6.3.32
   betaine aldehyde [CCO-OUT] + H2O [CCO-IN] + ATP [CCO-IN] → betaine aldehyde [CCO-IN] + phosphate [CCO-IN] + ADP [CCO-IN] + H+ [CCO-IN]
   Note: BIOCYC: RXN-8638

464. RXN-8638-CPD-543/ATP/WATER//CPD-543/ADP/Pi/PROTON.41., EC 3.6.3.32
   choline sulfate [CCO-OUT] + H2O [CCO-IN] + ATP [CCO-IN] → choline sulfate [CCO-IN] + phosphate [CCO-IN] + ADP [CCO-IN] + H+ [CCO-IN]
   Note: BIOCYC: RXN-8638

465. RXN-8638-CHOLINE/ATP/WATER//CHOLINE/ADP/Pi/PROTON.41., EC 3.6.3.32
   choline [CCO-OUT] + H2O [CCO-IN] + ATP [CCO-IN] → choline [CCO-IN] + phosphate [CCO-IN] + ADP [CCO-IN] + H+ [CCO-IN]
   Note: BIOCYC: RXN-8638

466. RXN0-7230-CHOLINE/UBIQUINONE-8//BETAINE_ALDEHYDE/CPD-9956.48., EC 1.1.99.1
   choline [CCO-IN] + ubiquinone-8 [CCO-OUT-CCO-IN] → betaine aldehyde [CCO-IN] + ubiquinol-8 [CCO-OUT-CCO-IN]
   Genes: (PP_0056) or (PP_5064)
   Note: BIOCYC: RXN0-7230

467. RXN-8638-BETAINE-ALDEHYDE-HYDRATE/ATP/WATER//BETAINE-ALDEHYDE-HYDRATE/ADP/Pi/PROTON.75., EC 3.6.3.32
   betaine aldehyde hydrate [CCO-OUT] + H2O [CCO-IN] + ATP [CCO-IN] → betaine aldehyde hydrate [CCO-IN] + phosphate [CCO-IN] + ADP [CCO-IN] + H+ [CCO-IN]
   Note: BIOCYC: RXN-8638

468. RXN-8638-CPD-821/ATP/WATER//CPD-821/ADP/Pi/PROTON.41., EC 3.6.3.32
   L-proline betaine [CCO-OUT] + H2O [CCO-IN] + ATP [CCO-IN] → L-proline betaine [CCO-IN] + phosphate [CCO-IN] + ADP [CCO-IN] + H+ [CCO-IN]
   Note: BIOCYC: RXN-8638

469. 23S RNA PSI746 synthase (RXN-11843), EC 5.4.99.29
   uridine746 in 23S rRNA ⇌ a pseudouridine746 in 23S rRNA  (CCO-CYTOSOL)
   Genes: PP_1731
   Note: BIOCYC: RXN-11843

470. Pus9p (RXN-11842), EC 5.4.99.28
   a uridine32 in tRNA ⇌ a pseudouridine32 in tRNA  (CCO-CYTOSOL)
   Genes: (PP_2110) or (PP_1731)
   Note: BIOCYC: RXN-11842

471. ribose pyranase (RXN0-5305)
   beta-D-ribofuranose ⇌ aldehydo-D-ribose  (CCO-CYTOSOL)
   Note: BIOCYC: RXN0-5305

472. RXN-14882
   aldehydo-D-ribose ⇌ D-ribofuranose  (CCO-CYTOSOL)
   Note: BIOCYC: RXN-14882

473. RXN-14883-CPD-15818//CPD0-1110.21.
   aldehydo-D-ribose ⇌ beta-D-ribopyranose  (CCO-CYTOSOL)
   Note: BIOCYC: RXN-14883

474. RXN-14883
   aldehydo-D-ribose ⇌ D-ribopyranose  (CCO-CYTOSOL)
   Note: BIOCYC: RXN-14883

475. RXN-14056
   (R)-methylmalonate-semialdehyde ⇌ (S)-methylmalonate-semialdehyde  (CCO-CYTOSOL)
   Note: BIOCYC: RXN-14056

476. RXN-12877 (RXN-16475)
   4-deoxy-L-threo-hex-4-enopyranuronate ⇌ 5-dehydro-4-deoxy-D-glucuronate  (CCO-CYTOSOL)
   Note: BIOCYC: RXN-16475

477. RXN-17753
   carbamoyl phosphate → cyanate + phosphate + H+  (CCO-CYTOSOL)
   Note: BIOCYC: RXN-17753

478. RXN-12354, EC 5.3.2.-
   (2Z,4E)-2-hydroxyhexa-2,4-dienedioate → 4-oxalocrotonate  (CCO-CYTOSOL)
   Note: BIOCYC: RXN-12354

479. RXN-8243
   6-amino-2-oxohexanoate + hydrogen peroxide → 5-aminopentanoate + CO2 + H2O  (CCO-CYTOSOL)
   Note: BIOCYC: RXN-8243

480. RXN-12753
   NADH + H2O → (S)-NADHX  (CCO-CYTOSOL)
   Note: BIOCYC: RXN-12753

481. (6S)-6beta-hydroxy-1,4,5,6-tetrahydronicotinamide-adenine-dinucleotide hydro-lyase (ADP-hydrolysing; NADH-forming) (RXN0-6727), EC 4.2.1.136
   (S)-NADHX + ADP ⇌ AMP + phosphate + NADH + H+  (CCO-CYTOSOL)
   Genes: PP_4899
   Note: BIOCYC: RXN0-6727

482. RXN-14503-CPD-15377//BETA-D-XYLOSE.25.
   aldehydo-D-xylose ⇌ beta-D-xylopyranose  (CCO-CYTOSOL)
   Note: BIOCYC: RXN-14503

483. RXN-8773-XYLITOL/NADP//BETA-D-XYLOSE/NADPH/PROTON.41., EC 1.1.1.21
   xylitol + NADP+ ⇌ beta-D-xylopyranose + NADPH + H+  (CCO-CYTOSOL)
   Genes: PP_2492
   Note: BIOCYC: RXN-8773

484. RXN-14503-CPD-15377//XYLOSE.18.
   aldehydo-D-xylose ⇌ alpha-D-xylopyranose  (CCO-CYTOSOL)
   Note: BIOCYC: RXN-14503

485. RXN-8773-XYLITOL/NADP//XYLOSE/NADPH/PROTON.34., EC 1.1.1.21
   xylitol + NADP+ ⇌ alpha-D-xylopyranose + NADPH + H+  (CCO-CYTOSOL)
   Genes: PP_2492
   Note: BIOCYC: RXN-8773

486. RXN-14503
   aldehydo-D-xylose ⇌ D-xylopyranose  (CCO-CYTOSOL)
   Note: BIOCYC: RXN-14503

487. Xylitol:NADP+ oxidoreductase (RXN-8773), EC 1.1.1.21
   xylitol + NADP+ ⇌ D-xylopyranose + NADPH + H+  (CCO-CYTOSOL)
   Genes: PP_2492
   Note: BIOCYC: RXN-8773

488. RXN-10015
   autoinducer 2 → (2R,4S)-2-methyl-2,4-dihydroxydihydrofuran-3-one  (CCO-CYTOSOL)
   Note: BIOCYC: RXN-10015

489. RXN-10017
   (2R,4S)-2-methyl-2,4-dihydroxydihydrofuran-3-one + H2O → (2R,4S)-2-methyl-2,3,3,4-tetrahydroxytetrahydrofuran  (CCO-CYTOSOL)
   Note: BIOCYC: RXN-10017

490. Thiosulfate-ABC transport (ABC-7-RXN), EC 3.6.3.25
   thiosulfate [CCO-OUT] + H2O [CCO-IN] + ATP [CCO-IN] → thiosulfate [CCO-IN] + phosphate [CCO-IN] + ADP [CCO-IN] + H+ [CCO-IN]
   Note: BIOCYC: ABC-7-RXN

491. RXN0-7080
   2 hydroxyl radical + CTP → 5-hydroxy-CTP + H2O  (CCO-CYTOSOL)
   Note: BIOCYC: RXN0-7080

492. 3.6.3.25-RXN (_3.6.3.25-RXN)
   sulfate [CCO-OUT] + H2O [CCO-IN] + ATP [CCO-IN] → sulfate [CCO-IN] + phosphate [CCO-IN] + ADP [CCO-IN] + H+ [CCO-IN]
   Note: BIOCYC: 3.6.3.25-RXN

493. RXN-16765
   NADPH → 1,2-dihydro-beta-NADP  (CCO-CYTOSOL)
   Note: BIOCYC: RXN-16765

494. Sulfate-ABC transport (ABC-70-RXN), EC 3.6.3.25
   sulfate [CCO-OUT] + H2O [CCO-IN] + ATP [CCO-IN] → sulfate [CCO-IN] + phosphate [CCO-IN] + ADP [CCO-IN] + H+ [CCO-IN]
   Note: BIOCYC: ABC-70-RXN

495. rxn02265 (RXN-14396)
   preuroporphyrinogen → uroporphyrinogen-I + H2O  (CCO-CYTOSOL)
   Note: BIOCYC: RXN-14396

496. Uroporphyrinogen I carboxy-lyase (RXN-10642), EC 4.1.1.37
   uroporphyrinogen-I + 4 H+ → coproporphyrinogen I + 4 CO2  (CCO-CYTOSOL)
   Genes: PP_5074
   Note: BIOCYC: RXN-10642

497. RXN-11236-NITRATE/CPD-9956//NITRITE/UBIQUINONE-8/WATER.45., EC 1.7.5.1
   nitrate [CCO-IN] + ubiquinol-8 [CCO-OUT-CCO-IN] → nitrite [CCO-IN] + H2O [CCO-IN] + ubiquinone-8 [CCO-OUT-CCO-IN]
   Genes: PP_1703
   Note: BIOCYC: RXN-11236

498. rxn11596 (RXN-7587)
   4-imidazolone-5-propanoate + H2O → formyl-L-isoglutamine  (CCO-CYTOSOL)
   Note: BIOCYC: RXN-7587

499. RXN-7592
   formyl-L-isoglutamine + H2O → L-isoglutamine + formate  (CCO-CYTOSOL)
   Note: BIOCYC: RXN-7592

500. 2-lysophosphatidylcholine acylhydrolase (LYSOPHOSPHOLIPASE-RXN), EC 3.1.1.5
   a 1-acyl-sn-glycero-3-phosphocholine + H2O → a carboxylate + sn-glycero-3-phosphocholine + H+  (CCO-CYTOSOL)
   Genes: (PP_2318) or (PP_5161)
   Note: BIOCYC: LYSOPHOSPHOLIPASE-RXN

501. RXN-12754
   NADH + H2O → (R)-NADHX  (CCO-CYTOSOL)
   Note: BIOCYC: RXN-12754

502. RXN-19312, EC 3.1.1.5
   a 1-acyl 2-lyso-phosphatidylethanolamine + H2O → a carboxylate + sn-glycero-3-phosphoethanolamine + H+  (CCO-CYTOSOL)
   Genes: (PP_2318) or (PP_5161)
   Note: BIOCYC: RXN-19312

503. sn-Glycero-3-phosphoethanolamine glycerophosphohydrolase (RXN-14160), EC 3.1.4.2, 3.1.4.46
   sn-glycero-3-phosphoethanolamine + H2O → ethanolamine + sn-glycerol 3-phosphate + H+  (CCO-CYTOSOL)
   Genes: PP_2152
   Note: BIOCYC: RXN-14160

504. RXN-10016
   autoinducer 2 → (2S,4S)-2-methyl-2,4-dihydroxydihydrofuran-3-one  (CCO-CYTOSOL)
   Note: BIOCYC: RXN-10016

505. RXN-10018
   (2S,4S)-2-methyl-2,4-dihydroxydihydrofuran-3-one + H2O → (2S,4S)-2-methyl-2,3,3,4-tetrahydroxytetrahydrofuran  (CCO-CYTOSOL)
   Note: BIOCYC: RXN-10018

506. rxn03012 (RXN-4821), EC 3.5.99.-
   (S)-2,3,4,5-tetrahydrodipicolinate + H2O + H+ ⇌ L-alpha-amino-epsilon-keto-pimelate  (CCO-CYTOSOL)
   Note: BIOCYC: RXN-4821

507. NADH:nitrate oxidoreductase (NITRATE-REDUCTASE-NADH-RXN), EC 1.7.1.1
   nitrite + NAD+ + H2O ⇌ nitrate + NADH + H+  (CCO-CYTOSOL)
   Genes: PP_1703
   Note: BIOCYC: NITRATE-REDUCTASE-NADH-RXN

508. 1.7.7.2-RXN (_1.7.7.2-RXN)
   nitrite + 2 an oxidized ferredoxin [iron-sulfur] cluster + H2O ⇌ nitrate + 2 a reduced ferredoxin [iron-sulfur] cluster + 2 H+  (CCO-CYTOSOL)
   Genes: PP_1703
   Note: BIOCYC: 1.7.7.2-RXN

509. L-cysteine:tRNA sulfurtransferase (TRNA-S-TRANSFERASE-RXN), EC 2.8.1.-
   an [L-cysteine desulfurase]-S-sulfanyl-L-cysteine + a cytosine32 in tRNA + 2 a reduced ferredoxin [iron-sulfur] cluster + ATP + H+ → an [L-cysteine desulfurase]-L-cysteine + a 2-thiocytosine32 in tRNA + 2 an oxidized ferredoxin [iron-sulfur] cluster + AMP + diphosphate  (CCO-CYTOSOL)
   Genes: PP_1641
   Note: BIOCYC: TRNA-S-TRANSFERASE-RXN

510. NADP+:ferredoxin oxidoreductase (RXN-17897), EC 1.18.1.2
   2 a reduced ferredoxin [iron-sulfur] cluster + NADP+ + H+ ⇌ 2 an oxidized ferredoxin [iron-sulfur] cluster + NADPH  (CCO-CYTOSOL)
   Genes: (PP_1638) or (PP_4646)
   Note: BIOCYC: RXN-17897

511. (E)-4-hydroxy-3-methylbut-2-en-1-yl-diphosphate:oxidized ferredoxin oxidoreductase (RXN0-882), EC 1.17.7.1
   (E)-4-hydroxy-3-methylbut-2-en-1-yl diphosphate + 2 an oxidized ferredoxin [iron-sulfur] cluster + H2O ⇌ 2-C-methyl-D-erythritol-2,4-cyclodiphosphate + 2 a reduced ferredoxin [iron-sulfur] cluster + H+  (CCO-CYTOSOL)
   Genes: PP_0853
   Note: BIOCYC: RXN0-882

512. RXN-18388, EC 2.8.1.4
   a [ThiI sulfur-carrier protein]-S-sulfanyl-L-cysteine + a uracil in tRNA + 2 a reduced ferredoxin [iron-sulfur] cluster + ATP + H+ → a 4-thiouracil in tRNA + a [ThiI sulfur-carrier protein]-L-cysteine + 2 an oxidized ferredoxin [iron-sulfur] cluster + AMP + diphosphate  (CCO-CYTOSOL)
   Genes: PP_5045
   Note: BIOCYC: RXN-18388

513. isopentenyl-diphosphate:NAD(P)+ oxidoreductase (ISPH2-RXN), EC 1.17.7.4
   isopentenyl diphosphate + 2 an oxidized ferredoxin [iron-sulfur] cluster + H2O ⇌ (E)-4-hydroxy-3-methylbut-2-en-1-yl diphosphate + 2 a reduced ferredoxin [iron-sulfur] cluster + 2 H+  (CCO-CYTOSOL)
   Genes: PP_0606
   Note: BIOCYC: ISPH2-RXN

514. dimethyallyl diphosphate:NADP+ oxidoreductase (RXN0-884), EC 1.17.7.4
   dimethylallyl diphosphate + 2 an oxidized ferredoxin [iron-sulfur] cluster + H2O ⇌ (E)-4-hydroxy-3-methylbut-2-en-1-yl diphosphate + 2 a reduced ferredoxin [iron-sulfur] cluster + 2 H+  (CCO-CYTOSOL)
   Genes: PP_0606
   Note: BIOCYC: RXN0-884

515. RXN-9787, EC 2.8.1.7
   a [ThiI sulfur-carrier protein]-L-cysteine + L-cysteine → a [ThiI sulfur-carrier protein]-S-sulfanyl-L-cysteine + L-alanine  (CCO-CYTOSOL)
   Genes: (PP_2435) or (PP_1529) or (PP_0842)
   Note: BIOCYC: RXN-9787

516. 2-Phospho-4-(cytidine 5'-diphospho)-2-C-methyl-D-erythritol (RXN0-302), EC 4.6.1.12
   2-phospho-4-(cytidine 5'-diphospho)-2-C-methyl-D-erythritol ⇌ 2-C-methyl-D-erythritol-2,4-cyclodiphosphate + CMP  (CCO-CYTOSOL)
   Genes: PP_1618
   Note: BIOCYC: RXN0-302

517. RXN-15035, EC 3.1.1.5
   1-(oleoyl)-sn-glycero-3-phosphoethanolamine + H2O → sn-glycero-3-phosphoethanolamine + oleate + H+  (CCO-CYTOSOL)
   Genes: (PP_5161) or (PP_2318)
   Note: BIOCYC: RXN-15035

518. RXN-15651
   2-oxoglutaramate → 2-hydroxy-5-oxoproline  (CCO-CYTOSOL)
   Note: BIOCYC: RXN-15651

519. RXN-14816, EC 5.1.3.-
   alpha-D-galactose 6-phosphate ⇌ beta-D-galactose 6-phosphate  (CCO-CYTOSOL)
   Note: BIOCYC: RXN-14816

520. RXN0-6369-NITRATE/CPD-9956//NITRITE/UBIQUINONE-8/WATER.45., EC 1.7.5.1
   nitrate [CCO-OUT] + ubiquinol-8 [CCO-OUT-CCO-IN] → nitrite [CCO-OUT] + H2O [CCO-OUT] + ubiquinone-8 [CCO-OUT-CCO-IN]
   Genes: PP_1703
   Note: BIOCYC: RXN0-6369

521. RXN-17752
   3-oxo-5,6-didehydrosuberyl-CoA semialdehyde → 2-hydroxycyclohepta-1,4,6-triene-1-carboxyl-CoA + H2O  (CCO-CYTOSOL)
   Note: BIOCYC: RXN-17752

522. RXN0-7124-NITRATE/CPD-9956/PROTON//NITRITE/UBIQUINONE-8/PROTON/WATER.59., EC 1.7.5.1
   ubiquinol-8 [T] + nitrate [CCO-IN] + 2 H+ [CCO-IN] → ubiquinone-8 [T] + nitrite [CCO-IN] + H2O [CCO-IN] + 2 H+ [CCO-OUT]
   Genes: PP_1703
   Note: BIOCYC: RXN0-7124

523. RXN-18157
   isocyanurate ⇌ cyanurate  (CCO-CYTOSOL)
   Note: BIOCYC: RXN-18157

524. RXN-14815, EC 5.1.3.-
   alpha-D-mannopyranose 6-phosphate ⇌ beta-D-mannopyranose 6-phosphate  (CCO-CYTOSOL)
   Note: BIOCYC: RXN-14815

525. RXN-19296, EC 2.7.8.26
   phenyl ribotide phosphate + adenosylcobinamide-GDP → phenyl-Cobeta-adenosylcobamide 5'-phosphate + GMP + H+  (CCO-CYTOSOL)
   Genes: PP_1681
   Note: BIOCYC: RXN-19296

526. RXN-19315, EC 3.1.3.73
   phenyl-Cobeta-adenosylcobamide 5'-phosphate + H2O → phenyl-Cobeta-adenosylcobamide + phosphate  (CCO-CYTOSOL)
   Genes: PP_1680
   Note: BIOCYC: RXN-19315

527. RXN-18392
   2-dehydro-3-deoxy-D-octonate ⇌ 3-deoxy-alpha-D-manno-2-octulosonate  (CCO-CYTOSOL)
   Note: BIOCYC: RXN-18392

528. RXN-15921
   D-glucaro-1,5-lactone + H2O → D-glucarate + H+  (CCO-CYTOSOL)
   Note: BIOCYC: RXN-15921

529. RXN0-5285, EC 5.1.2.-
   L-idarate ⇌ D-glucarate  (CCO-CYTOSOL)
   Genes: PP_4757
   Note: BIOCYC: RXN0-5285

530. RXN-6268
   betaine aldehyde hydrate ⇌ betaine aldehyde + H2O  (CCO-CYTOSOL)
   Note: BIOCYC: RXN-6268

531. L-threonine ammonia-lyase (THREDEHYD-RXN), EC 4.3.1.19
   L-threonine → 2-oxobutanoate + ammonium  (CCO-CYTOSOL)
   Genes: (PP_0297) or (PP_0987) or (PP_2930) or (PP_3144) or (PP_3191) or (PP_3446) or (PP_4430) or (PP_5149)
   Note: BIOCYC: THREDEHYD-RXN

532. rxn02746 (RXN-9922)
   3-hydroxy-cis,cis-muconate ⇌ 2-maleylacetate  (CCO-CYTOSOL)
   Note: BIOCYC: RXN-9922

533. RXN-14808
   aldehydo-L-arabinose ⇌ L-arabinopyranose  (CCO-CYTOSOL)
   Note: BIOCYC: RXN-14808

534. L-Arabitol:NADP+ 1-oxidoreductase (RXN-8772), EC 1.1.1.21
   L-arabinitol + NADP+ ⇌ L-arabinopyranose + NADPH + H+  (CCO-CYTOSOL)
   Genes: PP_2492
   Note: BIOCYC: RXN-8772

535. RXN-7282, EC 5.3.2.-
   2-oxopent-4-enoate ⇌ (2Z)-2-hydroxypenta-2,4-dienoate  (CCO-CYTOSOL)
   Note: BIOCYC: RXN-7282

536. RXN-13459, EC 5.3.2.6
   (2Z)-2-hydroxypenta-2,4-dienoate ⇌ (3E)-2-oxopent-3-enoate  (CCO-CYTOSOL)
   Note: BIOCYC: RXN-13459

537. carbamate hydro-lyase (RXN0-5222)
   carbamate + 2 H+ → CO2 + ammonium  (CCO-CYTOSOL)
   Note: BIOCYC: RXN0-5222

538. RXN-14812
   keto-D-fructose 6-phosphate ⇌ beta-D-fructofuranose 6-phosphate  (CCO-CYTOSOL)
   Note: BIOCYC: RXN-14812

539. RXN-11811
   ammonia + H+ ⇌ ammonium  (CCO-CYTOSOL)
   Note: BIOCYC: RXN-11811

540. 2.7.3.9-RXN (_2.7.3.9-RXN)
   an [HPr]-L-histidine + phosphoenolpyruvate → an [HPr protein]-Npi-phospho-L-histidine + pyruvate  (CCO-CYTOSOL)
   Genes: (PP_5145) or (PP_0793)
   Note: BIOCYC: 2.7.3.9-RXN

541. 3.6.3.3-RXN (_3.6.3.3-RXN)
   Cd2+ [CCO-IN] + H2O [CCO-IN] + ATP [CCO-IN] → Cd2+ [CCO-OUT] + phosphate [CCO-IN] + ADP [CCO-IN] + H+ [CCO-IN]
   Note: BIOCYC: 3.6.3.3-RXN

542. RXN-18357, EC 1.5.1.3
   a 7,8-dihydrofolate + NADP+ → a folate + NADPH + H+  (CCO-CYTOSOL)
   Genes: (PP_4632) or (PP_5132)
   Note: BIOCYC: RXN-18357

543. RXN-19297, EC 2.7.8.26
   4-methylphenyl ribotide phosphate + adenosylcobinamide-GDP → 4-methylphenyl-Cobeta-adenosylcobamide 5'-phosphate + GMP + H+  (CCO-CYTOSOL)
   Genes: PP_1681
   Note: BIOCYC: RXN-19297

544. RXN-19314, EC 3.1.3.73
   4-methylphenyl-Cobeta-adenosylcobamide 5'-phosphate + H2O → 4-methylphenyl-Cobeta-adenosylcobamide + phosphate  (CCO-CYTOSOL)
   Genes: PP_1680
   Note: BIOCYC: RXN-19314

545. 5,6,7,8-Tetrahydrofolate:NADP+ oxidoreductase (RXN-19329), EC 1.5.1.3
   7,8-dihydrofolate monoglutamate + NADPH + H+ → tetrahydropteroyl mono-L-glutamate + NADP+  (CCO-CYTOSOL)
   Genes: (PP_5132) or (PP_4632)
   Note: BIOCYC: RXN-19329

546. Phosphoethanolamine phosphohydrolase (RXN-7948), EC 3.1.3.75
   O-phosphoethanolamine + H2O → ethanolamine + phosphate  (CCO-CYTOSOL)
   Genes: PP_5130
   Note: BIOCYC: RXN-7948

547. Phosphocholine phosphohydrolase (RXN-5647), EC 3.1.3.75
   phosphocholine + H2O → choline + phosphate  (CCO-CYTOSOL)
   Genes: PP_5130
   Note: BIOCYC: RXN-5647

548. alpha-ribazole 5-phosphate phosphatase (RXN-16788), EC 3.1.3.73
   alpha-ribazole 5'-phosphate + H2O → alpha-ribazole + phosphate  (CCO-CYTOSOL)
   Genes: PP_1680
   Note: BIOCYC: RXN-16788

549. Adenosylcobalamin 5'-phosphate synthase (COBALAMINSYN-RXN), EC 2.7.8.26
   alpha-ribazole + adenosylcobinamide-GDP → adenosylcobalamin + GMP + H+  (CCO-CYTOSOL)
   Genes: PP_1681
   Note: BIOCYC: COBALAMINSYN-RXN

550. RXN-19313, EC 3.1.3.73
   5-hydroxybenzimidazole ribotide phosphate + H2O → (2S,3R,4S,5R)-2-(5-hydroxy-1,3-benzodiazol-1-yl)-5-(hydroxymethyl)oxolane-3,4-diol + phosphate  (CCO-CYTOSOL)
   Genes: PP_1680
   Note: BIOCYC: RXN-19313

551. 7-methylguanine transfer ribonucleate methylase (TRNA-GUANINE-N7--METHYLTRANSFERASE-RXN), EC 2.1.1.33
   a guanine46 in tRNA + S-adenosyl-L-methionine → an N7-methylguanine46 in tRNA + S-adenosyl-L-homocysteine  (CCO-CYTOSOL)
   Genes: PP_5103
   Note: BIOCYC: TRNA-GUANINE-N7--METHYLTRANSFERASE-RXN

552. Guanosine 5'-triphosphate pyrophosphohydrolase (RXN-14140), EC 3.6.1.9
   GTP + H2O → GMP + diphosphate + H+  (CCO-CYTOSOL)
   Genes: (PP_5100) or (PP_1657)
   Note: BIOCYC: RXN-14140

553. CTP pyrophosphohydrolase (RXN0-383), EC 3.6.1.9, 3.6.1.65
   CTP + H2O → CMP + diphosphate + H+  (CCO-CYTOSOL)
   Genes: (PP_5100) or (PP_1657)
   Note: BIOCYC: RXN0-383

554. Nucleoside triphosphate pyrophosphorylase (dttp) (RXN0-5107), EC 3.6.1.9
   dTTP + H2O ⇌ dTMP + diphosphate + H+  (CCO-CYTOSOL)
   Genes: (PP_5100) or (PP_1657)
   Note: BIOCYC: RXN0-5107

555. 6.3.1.10-RXN (_6.3.1.10-RXN)
   (R)-1-aminopropan-2-ol + adenosylcobyrate + ATP → adenosylcobinamide + ADP + phosphate + H+  (CCO-CYTOSOL)
   Genes: (PP_1675) or (PP_1676)
   Note: BIOCYC: 6.3.1.10-RXN

556. rxn04413 (RXN-14063), EC 2.7.1.156
   adenosylcobinamide + GTP → adenosyl-cobinamide phosphate + GDP + H+  (CCO-CYTOSOL)
   Genes: PP_1678
   Note: BIOCYC: RXN-14063

557. 2.7.1.156-RXN-ITP/ADENOSYLCOBINAMIDE//ADENOSYLCOBINAMIDE-P/IDP/PROTON.56. (_2.7.1.156-RXN-ITP/ADENOSYLCOBINAMIDE//ADENOSYLCOBINAMIDE-P/IDP/PROTON.56.)
   ITP + adenosylcobinamide → IDP + adenosyl-cobinamide phosphate + H+  (CCO-CYTOSOL)
   Genes: PP_1678
   Note: BIOCYC: 2.7.1.156-RXN

558. ATP:nucleoside-diphosphate phosphatransferase (RXN-14120), EC 2.7.4.6
   IDP + ATP ⇌ ITP + ADP  (CCO-CYTOSOL)
   Genes: PP_0849
   Note: BIOCYC: RXN-14120

559. Inosine 5'-triphosphate pyrophosphohydrolase (RXN0-6382), EC 3.6.1.9, 3.6.1.66
   ITP + H2O ⇌ IMP + diphosphate + H+  (CCO-CYTOSOL)
   Genes: (PP_5100) or (PP_1657)
   Note: BIOCYC: RXN0-6382

560. Inosine 5'-monophosphate phosphohydrolase (RXN-7607), EC 3.1.3.5, 3.1.3.99
   IMP + H2O → inosine + phosphate  (CCO-CYTOSOL)
   Genes: (PP_1620) or (PP_1414) or (PP_0259) or (PP_0094) or (PP_2531)
   Note: BIOCYC: RXN-7607

561. RXN66-546-4-HYDROXY-L-PROLINE/NAD//PYRROLINE-HYDROXY-CARBOXYLATE/NADH/PROTON.67., EC 1.5.1.2
   (3R,5S)-3-hydroxy-1-pyrroline-5-carboxylate + NADH + 2 H+ → trans-4-hydroxy-L-proline + NAD+  (CCO-CYTOSOL)
   Genes: (PP_3778) or (PP_5095)
   Note: BIOCYC: RXN66-546

562. RXN66-546-4-HYDROXY-L-PROLINE/NADP//PYRROLINE-HYDROXY-CARBOXYLATE/NADPH/PROTON.69., EC 1.5.1.2
   (3R,5S)-3-hydroxy-1-pyrroline-5-carboxylate + NADPH + 2 H+ → trans-4-hydroxy-L-proline + NADP+  (CCO-CYTOSOL)
   Genes: (PP_3778) or (PP_5095)
   Note: BIOCYC: RXN66-546

563. 4.1.1.81-RXN (_4.1.1.81-RXN)
   L-threonine 3-O-phosphate + H+ ⇌ (R)-1-amino-2-propanol O-2-phosphate + CO2  (CCO-CYTOSOL)
   Genes: PP_1676
   Note: BIOCYC: 4.1.1.81-RXN

564. RXN-19365
   adenosylcob(III)alamin-[corrinoid adenosyltranferase] + an apo-[''base-off/His-on'' B12-enzyme] + H+ → a holo-[''base-off/His-on'' B12-enzyme] + a  (CCO-CYTOSOL)
   Genes: (PP_1349) or (PP_1672)
   Note: BIOCYC: RXN-19365

565. RXN-19349
   cob(II)alamin-[CblC-CblD complex] + a → a [cyanocobalamin reductase CblC] + a [cobalamin trafficking protein CblD] + cob(II)alamin-[corrinoid adenosyltranferase]  (CCO-CYTOSOL)
   Genes: (PP_1349) or (PP_1672)
   Note: BIOCYC: RXN-19349

566. RXN-19368, EC 2.5.1.17
   2 cob(II)alamin-[CblC-CblD complex] + a [reduced flavoprotein] + 2 an apo-[''base-off/His-on'' B12-enzyme] + 2 ATP → 2 a [cyanocobalamin reductase CblC] + 2 a [cobalamin trafficking protein CblD] + an [oxidized flavoprotein] + 2 a holo-[''base-off/His-on'' B12-enzyme] + 2 triphosphate  (CCO-CYTOSOL)
   Genes: (PP_1349) or (PP_1672)
   Note: BIOCYC: RXN-19368

567. RXN-19339, EC 2.5.1.17
   a [reduced flavoprotein] + 2 cob(II)yrinate a,c-diamide + 2 ATP → an [oxidized flavoprotein] + 2 adenosyl-cobyrinate a,c-diamide + 2 triphosphate + 2 H+  (CCO-CYTOSOL)
   Genes: (PP_1672) or (PP_1349)
   Note: BIOCYC: RXN-19339

568. RXN-19364
   an apo-methylmalonyl-CoA mutase + adenosylcob(III)alamin-[corrinoid adenosyltranferase] + H+ → adenosylcobalamine-[methylmalonyl-CoA mutase] + a  (CCO-CYTOSOL)
   Genes: (PP_1349) or (PP_1672)
   Note: BIOCYC: RXN-19364

569. RXN-19369, EC 2.5.1.17
   2 an apo-methylmalonyl-CoA mutase + 2 cob(II)alamin-[CblC-CblD complex] + a [reduced flavoprotein] + 2 ATP → 2 adenosylcobalamine-[methylmalonyl-CoA mutase] + 2 a [cyanocobalamin reductase CblC] + 2 a [cobalamin trafficking protein CblD] + an [oxidized flavoprotein] + 2 triphosphate  (CCO-CYTOSOL)
   Genes: (PP_1349) or (PP_1672)
   Note: BIOCYC: RXN-19369

570. ATP:cobinamide Cobeta-adenosyltransferase (BTUR2-RXN), EC 2.5.1.17
   2 cob(II)inamide + a [reduced flavoprotein] + 2 ATP → an [oxidized flavoprotein] + 2 adenosylcobinamide + 2 triphosphate + 2 H+  (CCO-CYTOSOL)
   Genes: (PP_1672) or (PP_1349)
   Note: BIOCYC: BTUR2-RXN

571. RXN-19335, EC 2.5.1.17
   2 cob(II)alamin + a [reduced flavoprotein] + 2 ATP → an [oxidized flavoprotein] + 2 adenosylcobalamin + 2 triphosphate + 2 H+  (CCO-CYTOSOL)
   Genes: (PP_1349) or (PP_1672)
   Note: BIOCYC: RXN-19335

572. S-adenosyl-L-methionine:tRNA (cytidine34/5-carboxymethylaminomethyluridine34-2'-O)-methyltransferase (RXN-11860), EC 2.1.1.207
   a cytidine34 in tRNA + S-adenosyl-L-methionine → a 2'-O-methylcytidine34 in tRNA + S-adenosyl-L-homocysteine + H+  (CCO-CYTOSOL)
   Genes: PP_5052
   Note: BIOCYC: RXN-11860

573. S-adenosyl-L-methionine:tRNA (cytidine34/5-carboxymethylaminomethyluridine34-2'-O)-methyltransferase (RXN-11865), EC 2.1.1.207
   a 5-carboxymethylaminomethyluridine34 in tRNALeu + S-adenosyl-L-methionine → a 5-carboxymethylaminomethyl-2'-O-methyluridine34 in tRNALeu + S-adenosyl-L-homocysteine + H+  (CCO-CYTOSOL)
   Genes: PP_5052
   Note: BIOCYC: RXN-11865

574. 23S rRNA (uracil1939-C5)-methyltransferase (RXN-11601), EC 2.1.1.190
   a uracil1939 in 23S rRNA + S-adenosyl-L-methionine → a 5-methyluracil1939 in 23S rRNA + S-adenosyl-L-homocysteine + H+  (CCO-CYTOSOL)
   Genes: PP_1655
   Note: BIOCYC: RXN-11601

575. NQOR-RXN-UBIQUINONE-8/NADH/PROTON//CPD-9956/NAD.39., EC 1.6.5.2
   ubiquinone-8 [CCO-OUT-CCO-IN] + H+ [CCO-IN] + NADH [CCO-IN] → ubiquinol-8 [CCO-OUT-CCO-IN] + NAD+ [CCO-IN]
   Genes: (PP_0072) or (PP_3606) or (PP_1644)
   Note: BIOCYC: NQOR-RXN

576. NQOR-RXN-UBIQUINONE-8/NADPH/PROTON//CPD-9956/NADP.41., EC 1.6.5.2
   ubiquinone-8 [CCO-OUT-CCO-IN] + NADPH [CCO-IN] + H+ [CCO-IN] → ubiquinol-8 [CCO-OUT-CCO-IN] + NADP+ [CCO-IN]
   Genes: (PP_0072) or (PP_3606) or (PP_1644)
   Note: BIOCYC: NQOR-RXN

577. 2.1.1.77-RXN (_2.1.1.77-RXN)
   a [protein]-L-beta-isoaspartate + S-adenosyl-L-methionine → a protein L-beta-isoaspartate alpha-methyl ester + S-adenosyl-L-homocysteine  (CCO-CYTOSOL)
   Genes: PP_1621
   Note: BIOCYC: 2.1.1.77-RXN

578. Nicotinate D-ribonucleotide phosphohydrolase (RXN-14227), EC 3.1.3.5
   beta-nicotinate D-ribonucleotide + H2O → beta-D-ribosylnicotinate + phosphate  (CCO-CYTOSOL)
   Genes: (PP_2531) or (PP_0094) or (PP_0259) or (PP_1414) or (PP_1620)
   Note: BIOCYC: RXN-14227

579. 16S rRNA (uracil1498-N3)-methyltransferase (RXN-11598), EC 2.1.1.193
   a uracil1498 in 16S rRNA + S-adenosyl-L-methionine → an N3-methyluracil1498 in 16S rRNA + S-adenosyl-L-homocysteine + H+  (CCO-CYTOSOL)
   Genes: (PP_4985) or (PP_5019)
   Note: BIOCYC: RXN-11598

580. RXN3O-54, EC 2.1.1.201
   2-methoxy-6-all trans-hexaprenyl-1,4-benzoquinol + S-adenosyl-L-methionine → 6-methoxy-3-methyl-2-all-trans-hexaprenyl-1,4-benzoquinol + S-adenosyl-L-homocysteine + H+  (CCO-CYTOSOL)
   Genes: PP_5011
   Note: BIOCYC: RXN3O-54

581. 2-methoxy-6-polyprenyl-1,4-benzoquinol methylase (RXN-11754), EC 2.1.1.201
   a 2-methoxy-6-all-trans-polyprenyl-1,4-benzoquinol + S-adenosyl-L-methionine → a 6-methoxy-3-methyl-2-all-trans-polyprenyl-1,4-benzoquinol + S-adenosyl-L-homocysteine + H+  (CCO-CYTOSOL)
   Genes: PP_5011
   Note: BIOCYC: RXN-11754

582. 2-heptaprenyl-6-methoxy-1,4-benzoquinone methylase (RXN-9227), EC 2.1.1.201
   2-methoxy-6-all trans-heptaprenyl-1,4-benzoquinol + S-adenosyl-L-methionine → 6-methoxy-3-methyl-2-all-trans-heptaprenyl-1,4-benzoquinol + S-adenosyl-L-homocysteine + H+  (CCO-CYTOSOL)
   Genes: PP_5011
   Note: BIOCYC: RXN-9227

583. Pus7 protein (RXN-11841), EC 5.4.99.27
   a uridine13 in tRNA → a pseudouridine13 in tRNA  (CCO-CYTOSOL)
   Genes: PP_1619
   Note: BIOCYC: RXN-11841

584. RXN-9235, EC 2.1.1.201
   all trans-decaprenyl-2-methoxy-6-1,4-benzoquinol + S-adenosyl-L-methionine → 6-methoxy-3-methyl-2-all-trans-decaprenyl-1,4-benzoquinol + S-adenosyl-L-homocysteine + H+  (CCO-CYTOSOL)
   Genes: PP_5011
   Note: BIOCYC: RXN-9235

585. RXN-9242, EC 2.1.1.201
   2-methoxy-6-all trans-nonaprenyl-1,4-benzoquinol + S-adenosyl-L-methionine → 6-methoxy-3-methyl-2-all-trans-nonaprenyl-1,4-benzoquinol + S-adenosyl-L-homocysteine + H+  (CCO-CYTOSOL)
   Genes: PP_5011
   Note: BIOCYC: RXN-9242

586. Sorbitol-6-phosphate phosphohydrolase (SORBITOL-6-PHOSPHATASE-RXN), EC 3.1.3.50
   D-sorbitol 6-phosphate + H2O → D-sorbitol + phosphate  (CCO-CYTOSOL)
   Genes: PP_2052
   Note: BIOCYC: SORBITOL-6-PHOSPHATASE-RXN

587. RXN-9366, EC 2.1.1.163
   demethylmenaquinol-13 + S-adenosyl-L-methionine → menaquinol-13 + S-adenosyl-L-homocysteine + H+  (CCO-CYTOSOL)
   Genes: PP_5011
   Note: BIOCYC: RXN-9366

588. 2.7.7.60-RXN (_2.7.7.60-RXN)
   2-C-methyl-D-erythritol 4-phosphate + CTP + H+ ⇌ 4-(cytidine 5'-diphospho)-2-C-methyl-D-erythritol + diphosphate  (CCO-CYTOSOL)
   Genes: PP_1614
   Note: BIOCYC: 2.7.7.60-RXN

589. 2.7.1.148-RXN (_2.7.1.148-RXN)
   4-(cytidine 5'-diphospho)-2-C-methyl-D-erythritol + ATP ⇌ 2-phospho-4-(cytidine 5'-diphospho)-2-C-methyl-D-erythritol + ADP + H+  (CCO-CYTOSOL)
   Genes: PP_0723
   Note: BIOCYC: 2.7.1.148-RXN

590. RXN-9362, EC 2.1.1.163
   demethylmenaquinol-11 + S-adenosyl-L-methionine → menaquinol-11 + S-adenosyl-L-homocysteine + H+  (CCO-CYTOSOL)
   Genes: PP_5011
   Note: BIOCYC: RXN-9362

591. RXN-14177, EC 2.1.1.163
   6-methoxy-2-all-trans-octaprenyl-1,4-benzoquinone + S-adenosyl-L-methionine → 3-methyl-6-methoxy-2-octaprenyl-1,4-benzoquinone + S-adenosyl-L-homocysteine + H+  (CCO-CYTOSOL)
   Genes: PP_5011
   Note: BIOCYC: RXN-14177

592. RXN-9361, EC 2.1.1.163
   demethylmenaquinol-10 + S-adenosyl-L-methionine → menaquinol-10 + S-adenosyl-L-homocysteine + H+  (CCO-CYTOSOL)
   Genes: PP_5011
   Note: BIOCYC: RXN-9361

593. RXN-9363, EC 2.1.1.163
   demethylmenaquinol-12 + S-adenosyl-L-methionine → menaquinol-12 + S-adenosyl-L-homocysteine + H+  (CCO-CYTOSOL)
   Genes: PP_5011
   Note: BIOCYC: RXN-9363

594. 1-Deoxy-D-xylulose-5-phosphate isomeroreductase (DXPREDISOM-RXN), EC 1.1.1.267
   2-C-methyl-D-erythritol 4-phosphate + NADP+ ⇌ 1-deoxy-D-xylulose 5-phosphate + NADPH + H+  (CCO-CYTOSOL)
   Genes: PP_1597
   Note: BIOCYC: DXPREDISOM-RXN

595. RXNQT-4142, EC 3.1.3.93
   beta-L-galactose 1-phosphate + H2O → L-galactopyranose + phosphate  (CCO-CYTOSOL)
   Genes: PP_2052
   Note: BIOCYC: RXNQT-4142

596. 3.4.11.18-RXN (_3.4.11.18-RXN)
   a peptide with an N-terminal L-methionine + H2O → L-methionine + a peptide + H+  (CCO-CYTOSOL)
   Genes: PP_1590
   Note: BIOCYC: 3.4.11.18-RXN

597. RXN-17876, EC 3.4.11.18
   an N-terminal-L-methionyl-L-seryl-[protein] + H2O → an N-terminal L-seryl-[protein] + L-methionine  (CCO-CYTOSOL)
   Genes: PP_1590
   Note: BIOCYC: RXN-17876

598. RXN-17873, EC 3.4.11.18
   an N-terminal-L-methionyl-L-alanyl-[protein] + H2O → an N-terminal L-alanyl-[protein] + L-methionine  (CCO-CYTOSOL)
   Genes: PP_1590
   Note: BIOCYC: RXN-17873

599. RXN-17878, EC 3.4.11.18
   an N-terminal-L-methionyl-L-valyl-[protein] + H2O → an N-terminal L-valyl-[protein] + L-methionine  (CCO-CYTOSOL)
   Genes: PP_1590
   Note: BIOCYC: RXN-17878

600. RXN-17920
   a [DNA ligase]-L-lysine + NAD+ → a [DNA ligase]-N6-(5'-adenylyl)-L-lysine + beta-nicotinamide D-ribonucleotide + 2 H+  (CCO-CYTOSOL)
   Genes: (PP_3260) or (PP_4274) or (PP_4968)
   Note: BIOCYC: RXN-17920

601. Nicotinamide ribonucleotide phosphohydrolase (RXN-5841), EC 3.1.3.5
   beta-nicotinamide D-ribonucleotide + H2O → 1-(beta-D ribofuranosyl)nicotinamide + phosphate  (CCO-CYTOSOL)
   Genes: (PP_2531) or (PP_0094) or (PP_0259) or (PP_1414) or (PP_1620)
   Note: BIOCYC: RXN-5841

602. RXN-17877, EC 3.4.11.18
   an N-terminal-L-methionyl-L-threonyl-[protein] + H2O → an N-terminal L-threonyl-[protein] + L-methionine  (CCO-CYTOSOL)
   Genes: PP_1590
   Note: BIOCYC: RXN-17877

603. RXN-17874, EC 3.4.11.18
   an N-terminal-L-methionyl-L-cysteinyl-[protein] + H2O → an N-terminal L-cysteinyl-[protein] + L-methionine  (CCO-CYTOSOL)
   Genes: PP_1590
   Note: BIOCYC: RXN-17874

604. RXN-17881
   an N-terminal L-cysteinyl-[protein] + hydrogen peroxide → an N-terminal 3-sulfeno-L-alanyl-[protein] + H2O  (CCO-CYTOSOL)
   Note: BIOCYC: RXN-17881

605. RXN-17882
   an N-terminal 3-sulfeno-L-alanyl-[protein] + hydrogen peroxide → an N-terminal 3-sulfino-L-alanyl-[protein] + H2O  (CCO-CYTOSOL)
   Note: BIOCYC: RXN-17882

606. RXN-17883
   an N-terminal 3-sulfino-L-alanyl-[protein] + hydrogen peroxide → an N-terminal 3-sulfo-L-alanyl-[protein] + H2O + H+  (CCO-CYTOSOL)
   Note: BIOCYC: RXN-17883

607. RXN-17891, EC 2.3.2.8
   an L-arginyl-[tRNAArg] + an N-terminal 3-sulfo-L-alanyl-[protein] → an N-terminal L-arginiyl-3-sulfo-L-alanyl-[protein] + a tRNAArg + H+  (CCO-CYTOSOL)
   Genes: PP_4006
   Note: BIOCYC: RXN-17891

608. RXN-17889, EC 2.3.2.8
   an N-terminal L-aspartyl-[protein] + an L-arginyl-[tRNAArg] ⇌ an N-terminal L-arginiyl-L-aspartyl-[protein] + a tRNAArg + H+  (CCO-CYTOSOL)
   Genes: PP_4006
   Note: BIOCYC: RXN-17889

609. RXN-17890, EC 2.3.2.8
   an L-arginyl-[tRNAArg] + an N-terminal 3-sulfino-L-alanyl-[protein] → an N-terminal L-arginiyl-3-sulfino-L-alanyl-[protein] + a tRNAArg + H+  (CCO-CYTOSOL)
   Genes: PP_4006
   Note: BIOCYC: RXN-17890

610. RXN-17875, EC 3.4.11.18
   an N-terminal-L-methionyl-glycyl-[protein] + H2O → an N-terminal glycyl-[protein] + L-methionine  (CCO-CYTOSOL)
   Genes: PP_1590
   Note: BIOCYC: RXN-17875

611. 23S rRNA (guanine745-N1)-methyltransferase (RXN-11573), EC 2.1.1.187
   a guanine745 in 23S rRNA + S-adenosyl-L-methionine → an N1-methylguanine745 in 23S rRNA + S-adenosyl-L-homocysteine + H+  (CCO-CYTOSOL)
   Genes: PP_1524
   Note: BIOCYC: RXN-11573